MYb121 (Mvgnu/glyclact): Transport, solvent extrusion
Organism: an organism or community that the file does not name
17 reactions and 11 genes.
The model file names no subsystems; reactions are grouped by the subsystem or pathway that their identifiers have in BiGG, VMH, KEGG or MetaCyc, so a group may be only a fragment of its pathway.

reaction | equation | compartment | EC | gene rule | PMID
Ampicilin  transport out via proton antiport TtgABC system  cytoplasmexternal | Ampicillin [cytosol] + H+ [periplasm] → Ampicillin [extracellular space] + H+ [cytosol] | several | - | (IDEJOOOH_02224 and IDEJOOOH_02225 and IDEJOOOH_02226) or (IDEJOOOH_04178 and IDEJOOOH_04179 and IDEJOOOH_04180) | -
Ampicilin  transport out via proton antiport TtgABC system  periplasmexternal | Ampicillin [periplasm] + H+ [periplasm] → Ampicillin [extracellular space] + H+ [cytosol] | several | - | (IDEJOOOH_02224 and IDEJOOOH_02225 and IDEJOOOH_02226) or (IDEJOOOH_04178 and IDEJOOOH_04179 and IDEJOOOH_04180) | -
Chloramphenicol extrusion | Chloramphenicol [cytosol] + H+ [periplasm] → Chloramphenicol [extracellular space] + H+ [cytosol] | several | - | (IDEJOOOH_02224 and IDEJOOOH_02225 and IDEJOOOH_02226) or (IDEJOOOH_04178 and IDEJOOOH_04179 and IDEJOOOH_04180) | -
Formaldehyde extrusion pump | Formaldehyde [cytosol] + H+ [periplasm] → Formaldehyde [extracellular space] + H+ [cytosol] | several | - | IDEJOOOH_00252 and IDEJOOOH_00253 and IDEJOOOH_00872 | -
Formaldehyde extrusion  pp | Formaldehyde [cytosol] + H+ [periplasm] → Formaldehyde [periplasm] + H+ [cytosol] | several | - | IDEJOOOH_00129 | -
Indole 3 acetic acid export  periplasm | H+ [periplasm] + Indole 3 acetate [cytosol] → H+ [cytosol] + Indole 3 acetate [periplasm] | several | - | - | -
Indole transport out via proton antiport  cytosolexternal | H+ [periplasm] + Indole [cytosol] → H+ [cytosol] + Indole [extracellular space] | several | - | (IDEJOOOH_02224 and IDEJOOOH_02225 and IDEJOOOH_02226) or (IDEJOOOH_04178 and IDEJOOOH_04179 and IDEJOOOH_04180) | -
Indole transport out via proton antiport  periplasmexternal | H+ [periplasm] + Indole [periplasm] → H+ [cytosol] + Indole [extracellular space] | several | - | (IDEJOOOH_02224 and IDEJOOOH_02225 and IDEJOOOH_02226) or (IDEJOOOH_04178 and IDEJOOOH_04179 and IDEJOOOH_04180) | -
M xylene  transport out via proton antiport  cytosolexternal | H+ [periplasm] + M-Xylene [cytosol] → H+ [cytosol] + M-Xylene [extracellular space] | several | - | (IDEJOOOH_02224 and IDEJOOOH_02225 and IDEJOOOH_02226) or (IDEJOOOH_04178 and IDEJOOOH_04179 and IDEJOOOH_04180) | -
M xylene transport out via proton antiport  periplasmexternal | H+ [periplasm] + M-Xylene [periplasm] → H+ [cytosol] + M-Xylene [extracellular space] | several | - | (IDEJOOOH_02224 and IDEJOOOH_02225 and IDEJOOOH_02226) or (IDEJOOOH_04178 and IDEJOOOH_04179 and IDEJOOOH_04180) | -
P xylene  transport out via proton antiport  cytosolexternal | H+ [periplasm] + P-methyltoluene [cytosol] → H+ [cytosol] + P-methyltoluene [extracellular space] | several | - | (IDEJOOOH_02224 and IDEJOOOH_02225 and IDEJOOOH_02226) or (IDEJOOOH_04178 and IDEJOOOH_04179 and IDEJOOOH_04180) | -
P xylene transport out via proton antiport  periplasmexternal | H+ [periplasm] + P-methyltoluene [periplasm] → H+ [cytosol] + P-methyltoluene [extracellular space] | several | - | (IDEJOOOH_02224 and IDEJOOOH_02225 and IDEJOOOH_02226) or (IDEJOOOH_04178 and IDEJOOOH_04179 and IDEJOOOH_04180) | -
Toluene  transport out via proton antiport  cytosolexternal | H+ [periplasm] + Toluene [cytosol] → H+ [cytosol] + Toluene [extracellular space] | several | - | (IDEJOOOH_02224 and IDEJOOOH_02225 and IDEJOOOH_02226) or (IDEJOOOH_04178 and IDEJOOOH_04179 and IDEJOOOH_04180) | -
Toluene  transport out via proton antiport  cytosolperiplasm | H+ [periplasm] + Toluene [cytosol] → H+ [cytosol] + Toluene [periplasm] | several | - | IDEJOOOH_00385 | -
Toluene transport out via proton antiport  periplasmexternal | H+ [periplasm] + Toluene [periplasm] → H+ [cytosol] + Toluene [extracellular space] | several | - | (IDEJOOOH_02224 and IDEJOOOH_02225 and IDEJOOOH_02226) or (IDEJOOOH_04178 and IDEJOOOH_04179 and IDEJOOOH_04180) | -
Tetracycline transport via TtgABC  system | H+ [periplasm] + Tetracycline [cytosol] → H+ [cytosol] + Tetracycline [extracellular space] | several | - | (IDEJOOOH_02224 and IDEJOOOH_02225 and IDEJOOOH_02226) or (IDEJOOOH_04178 and IDEJOOOH_04179 and IDEJOOOH_04180) | -
Tetracycline Efflux  MSF | H+ [periplasm] + Tetracycline [cytosol] → H+ [cytosol] + Tetracycline [periplasm] | several | - | IDEJOOOH_00385 | -